1316411.3 (emmamglass/PATHGENN): Pyrimidine metabolism
Organism: Streptococcus sp. HSISS2
66 reactions and 54 genes.
The model file names no subsystems; reactions are grouped by the subsystem or pathway that their identifiers have in BiGG, VMH, KEGG or MetaCyc, so a group may be only a fragment of its pathway.
The model names genes by KEGG entries, such as seqi:A6J79_03745. These are probably homologs, not this organism's own genes.

reaction | equation | compartment | EC | gene rule | PMID
rxn19341_c: 2',3'-Cyclic UMP 3'-nucleotidohydrolase | 2',3'-Cyclic UMP + H2O <-> 3'-UMP + H+ | cytosol | 3.1.4.16 | seqi:A6J79_03745 or seqi:A6J79_08225 | -
rxn17767_c: 3'-nucleotidase (3'-UMP) | H2O + 3'-UMP -> Phosphate + Uridine | cytosol | 3.1.3.6 | seqi:A6J79_03745 or seqi:A6J79_08225 | -
rxn01366_c: Uridine:Phosphate Alpha-D-Ribosyltransferase | Uridine + Phosphate <-> Uracil + Ribose 1-phosphate | cytosol | 2.4.2.2, 2.4.2.3 | spoa:EQM13_03920 or stf:Ssal_00947 or atm:ANT_25940 | -
rxn01799_c: deoxyuridine:orthophosphate 2-deoxy-D-ribosyltransferase | Deoxyuridine + Phosphate <-> Uracil + deoxyribose-1-phosphate | cytosol | 2.4.2.1, 2.4.2.23, 2.4.2.3 | spoa:EQM13_03920 or stf:Ssal_00947 or atm:ANT_25940 or stf:Ssal_01032 or ssr:SALIVB_0942 | -
rxn29942_c: UMP diphosphorylase | Uracil + PRPP -> PPi + H+ + UMP | cytosol | 2.4.2.9 | ssr:SALIVB_0353 or ssr:SALIVB_1567 | -
rxn00715_c: ITP:uridine 5'-phosphotransferase | ITP + Uridine <-> IDP + UMP + H+ | cytosol | 2.7.1.48 | stj:SALIVA_0810 or lwa:SAMEA4504053_2051 | -
rxn00707_c: ITP:cytidine 5'-phosphotransferase | ITP + Cytidine <-> CMP + H+ + IDP | cytosol | 2.7.1.48 | stj:SALIVA_0810 or lwa:SAMEA4504053_2051 | -
rxn01679_c: dUTP:uridine 5'-phosphotransferase | dUTP + Uridine <-> dUDP + H+ + UMP | cytosol | 2.7.1.48 | stj:SALIVA_0810 or lwa:SAMEA4504053_2051 | -
rxn01370_c: dGTP:uridine 5'-phosphotransferase | dGTP + Uridine <-> dGDP + H+ + UMP | cytosol | 2.7.1.48 | stj:SALIVA_0810 or lwa:SAMEA4504053_2051 | -
rxn38833_c: GTP:uridine 5'-phosphotransferase | GTP + Uridine <-> GDP + H+ + UMP | cytosol | 2.7.1.48 | stj:SALIVA_0810 or lwa:SAMEA4504053_2051 | -
rxn00712_c: UTP:uridine 5'-phosphotransferase | UTP + Uridine <-> UDP + H+ + UMP | cytosol | 2.7.1.48 | stj:SALIVA_0810 or lwa:SAMEA4504053_2051 | -
rxn01674_c: dCTP:uridine 5'-phosphotransferase | Uridine + dCTP <-> H+ + UMP + dCDP | cytosol | 2.7.1.48 | stj:SALIVA_0810 or lwa:SAMEA4504053_2051 | -
rxn01516_c: dTTP:uridine 5'-phosphotransferase | Uridine + TTP <-> H+ + UMP + dTDP | cytosol | 2.7.1.48 | stj:SALIVA_0810 or lwa:SAMEA4504053_2051 | -
rxn38831_c: ATP:uridine 5'-phosphotransferase | ATP + Uridine <-> ADP + H+ + UMP | cytosol | 2.7.1.48 | stj:SALIVA_0810 or lwa:SAMEA4504053_2051 | -
rxn01129_c: dATP:uridine 5'-phosphotransferase | dATP + Uridine <-> H+ + UMP + dADP | cytosol | 2.7.1.48 | stj:SALIVA_0810 or lwa:SAMEA4504053_2051 | -
rxn31059_c: Rxnqt-4150 | H2O + UMP -> Phosphate + Uridine | cytosol | 3.1.3.5 | llm:llmg_0192 or seqi:A6J79_08225 or paee:R70331_06225 or bih:BIP78_1623 | -
rxn33463_c: Cytidine Deaminase | H2O + H+ + Cytidine <-> NH3 + Uridine | cytosol | 3.5.4.5 | sagp:V193_04415 or sip:N597_01775 or strs:SSAL8618_06055 | -
rxn32095_c: Ump Kinase | ATP + H+ + UMP <-> ADP + UDP | cytosol | 2.7.4.14, 2.7.4.22, 2.7.4.4 | ssr:SALIVB_0434 or ssr:SALIVB_1120 | -
rxn01128_c: dATP:cytidine 5'-phosphotransferase | dATP + Cytidine <-> dADP + CMP + H+ | cytosol | 2.7.1.48 | stj:SALIVA_0810 or lwa:SAMEA4504053_2051 | -
rxn01515_c: dTTP:cytidine 5'-phosphotransferase | TTP + Cytidine <-> dTDP + CMP + H+ | cytosol | 2.7.1.48 | stj:SALIVA_0810 or lwa:SAMEA4504053_2051 | -
rxn33672_c: Thymidylate Kinase | dTMP + ATP + H+ <-> ADP + dTDP | cytosol | 2.7.4.12, 2.7.4.13, 2.7.4.9 | ssr:SALIVB_1598 or seqi:A6J79_05385 | -
rxn32898_c: Dtdp Phosphotransferase | ATP + dTDP <-> ADP + TTP | cytosol | 2.7.4.6 | strs:SSAL8618_05765 | -
rxn01705_c: dCTP:cytidine 5'-phosphotransferase | dCTP + Cytidine <-> CMP + dCDP + H+ | cytosol | 2.7.1.48 | stj:SALIVA_0810 or lwa:SAMEA4504053_2051 | -
rxn01221_c: dCDP nucleotidohydrolase | H2O + dCDP -> Phosphate + 2 H+ + dCMP | cytosol | 3.6.1.12, 3.6.1.6 | sulf:CAP31_09545 | -
rxn29952_c: 5'-Nucleotidase (Dcmp) | dCMP + H2O -> Deoxycytidine + Phosphate | cytosol | 3.1.3.-, 3.1.3.5 | llm:llmg_0192 or seqi:A6J79_08225 or paee:R70331_06225 or bih:BIP78_1623 | -
rxn01800_c: Deoxycytidine aminohydrolase | H2O + H+ + Deoxycytidine <-> NH3 + Deoxyuridine | cytosol | 3.5.4.14, 3.5.4.5 | sagp:V193_04415 or sip:N597_01775 or strs:SSAL8618_06055 | -
rxn01518_c: ATP:deoxyuridine 5'-phosphotransferase | ATP + Deoxyuridine <-> ADP + H+ + dUMP | cytosol | 2.7.1.21 | stj:SALIVA_1264 | -
rxn30447_c: ATP:dUMP phosphotransferase | dUMP + ATP + H+ <-> ADP + dUDP | cytosol | 2.7.4.4, 2.7.4.9 | ssr:SALIVB_1598 or seqi:A6J79_05385 | -
rxn01706_c: dUTP:cytidine 5'-phosphotransferase | dUTP + Cytidine <-> CMP + H+ + dUDP | cytosol | 2.7.1.48 | stj:SALIVA_0810 or lwa:SAMEA4504053_2051 | -
rxn30431_c: 2'-Deoxyuridine 5'-diphosphate:oxidized-thioredoxin | UDP + trdrd <-> H2O + dUDP + trdox | cytosol | 1.17.4.1 | saf:SULAZ_0115 or seqi:A6J79_06865 or stf:Ssal_01369 or jpo:G7058_09485 or abi:Aboo_1160 | -
rxn33340_c: Dudp Phosphotransferase | ATP + dUDP <-> ADP + dUTP | cytosol | 2.7.4.6 | strs:SSAL8618_05765 | -
rxn32257_c: Dutp Pyrophosphatase | H2O + dUTP -> PPi + 2 H+ + dUMP | cytosol | 3.6.1.19, 3.6.1.23 | ntr:B0W44_04475 or htq:FRZ44_51300 or ssr:SALIVB_1964 or strs:SSAL8618_01610 or aaxa:NCTC10138_00612 | -
rxn29956_c: 5'-Nucleotidase (Dump) | H2O + dUMP -> Phosphate + Deoxyuridine | cytosol | 3.1.3.5 | llm:llmg_0192 or seqi:A6J79_08225 or paee:R70331_06225 or bih:BIP78_1623 | -
rxn31917_c: Dcmp Aminohydrolase | H2O + H+ + dCMP <-> NH3 + dUMP | cytosol | 3.5.4.12 | ssah:HSISS4_01647 | -
rxn32556_c: 5,10-Methylenetetrahydrofolate:dUMP C-methyltransferase | 5-10-Methylenetetrahydrofolate + dUMP -> dTMP + Dihydrofolate | cytosol | 2.1.1.45 | seqi:A6J79_05865 | -
rxn29955_c: 5'-nucleotidase (dTMP) | H2O + dTMP -> Thymidine + Phosphate | cytosol | 3.1.3.35, 3.1.3.5 | llm:llmg_0192 or seqi:A6J79_08225 or paee:R70331_06225 or bih:BIP78_1623 | -
rxn01143_c: ATP:thymidine 5'-phosphotransferase | Thymidine + ATP <-> dTMP + ADP + H+ | cytosol | 2.7.1.21 | stj:SALIVA_1264 | -
rxn01146_c: Thymidine:Phosphate Deoxy-Alpha-D-Ribosyltransferase | Phosphate + Thymidine <-> Thymine + deoxyribose-1-phosphate | cytosol | 2.4.2.2, 2.4.2.4 | stf:Ssal_00947 | -
rxn32758_c: Thioredoxin Reductase (Nadph) | NADPH + H+ + trdox <-> NADP + trdrd | cytosol | 1.6.4.5, 1.8.1.9 | tfa:BW733_11380 or git:C6V83_10585 or taci:TDSAC_0959 or psea:WY02_20025 or ssr:SALIVB_1768 or bprc:D521_1445 | -
rxn30430_c: 2'-Deoxycytidine diphosphate:oxidized-thioredoxin 2'-oxidoreductase | CDP + trdrd <-> H2O + dCDP + trdox | cytosol | 1.17.4.1 | saf:SULAZ_0115 or seqi:A6J79_06865 or stf:Ssal_01369 or jpo:G7058_09485 or abi:Aboo_1160 | -
rxn28376_c: Cytidylate Kinase | ATP + H+ + dCMP <-> ADP + dCDP | cytosol | 2.7.4.14, 2.7.4.25 | ssr:SALIVB_1120 | -
rxn32308_c: Dcdp Phosphotransferase | ATP + dCDP <-> ADP + dCTP | cytosol | 2.7.4.6 | strs:SSAL8618_05765 | -
rxn01222_c: dCTP nucleotidohydrolase | dCTP + H2O -> PPi + 2 H+ + dCMP | cytosol | 3.6.1.12, 3.6.1.65, 3.6.1.9 | sulf:CAP31_09545 | -
rxn01510_c: dGTP:cytidine 5'-phosphotransferase | dGTP + Cytidine <-> CMP + H+ + dGDP | cytosol | 2.7.1.48 | stj:SALIVA_0810 or lwa:SAMEA4504053_2051 | -
rxn01648_c: Cytidine:orthophosphate alpha-D-ribosyltransferase | Cytosine + Ribose 1-phosphate -> Phosphate + Cytidine | cytosol | 2.4.2.2 | stf:Ssal_00947 | -
rxn00368_c: UTP:cytidine 5'-phosphotransferase | UTP + Cytidine <-> UDP + CMP + H+ | cytosol | 2.7.1.48 | stj:SALIVA_0810 or lwa:SAMEA4504053_2051 | -
rxn00365_c: ATP:cytidine 5'-phosphotransferase | ATP + Cytidine <-> ADP + CMP + H+ | cytosol | 2.7.1.-, 2.7.1.213, 2.7.1.48 | stj:SALIVA_0810 or lwa:SAMEA4504053_2051 | -
rxn00369_c: GTP:cytidine 5'-phosphotransferase | GTP + Cytidine <-> GDP + CMP + H+ | cytosol | 2.7.1.-, 2.7.1.48 | stj:SALIVA_0810 or lwa:SAMEA4504053_2051 | -
rxn19340_c: 2',3'-Cyclic CMP 3'-nucleotidohydrolase | 2',3'-Cyclic CMP + H2O <-> 3'-CMP + H+ | cytosol | 3.1.4.16 | seqi:A6J79_03745 or seqi:A6J79_08225 | -
rxn17766_c: 3'-nucleotidase (3'-cMP) | H2O + 3'-CMP -> Phosphate + Cytidine | cytosol | 3.1.3.6 | seqi:A6J79_03745 or seqi:A6J79_08225 | -
rxn32982_c: Cytidine-5'-Monophosphate Phosphohydrolase | H2O + CMP -> Phosphate + Cytidine | cytosol | 3.1.3.5, 3.1.3.91 | llm:llmg_0192 or seqi:A6J79_08225 or paee:R70331_06225 or bih:BIP78_1623 | -
rxn16149_c: 3-Hydroxypropionate:Nadp+ Oxidoreductase | Hydracrylic acid + NADP <-> 3-Oxopropanoate + NADPH + H+ | cytosol | 1.1.1.-, 1.1.1.298 | mut:GVT53_16195 or seqi:A6J79_06635 | -
rxn16829_c: R09983 | (2Z)-3-aminoprop-2-enoate + H2O + H+ <-> NH3 + 3-Oxopropanoate | cytosol | 3.5.1.- | aht:ANTHELSMS3_02577 | -
rxn38060_c: CARBPSYN-RXN | H2O + 2 ATP + L-Glutamine + H2CO3 -> Carbamoylphosphate + 2 ADP + Phosphate + L-Glutamate + 2 H+ | cytosol | 6.3.5.5 | stj:SALIVA_0508 or haxi:HAALTHF_04080n | -
rxn35448_c: ASPCARBTRANS-RXN | L-Aspartate + Carbamoylphosphate -> Phosphate + H+ + N-Carbamoyl-L-aspartate | cytosol | 2.1.3.2 | stf:Ssal_01641 | -
rxn35449_c: Dihydroorotase | N-Carbamoyl-L-aspartate + H+ <-> H2O + S-Dihydroorotate | cytosol | 3.5.2.3 | ssah:HSISS4_00907 | -
rxn38082_c: Dihydroorotate Dehydrogenase (Ambiguous) | S-Dihydroorotate + O2 -> H2O2 + Orotate | cytosol | 1.3.3.1, 1.3.98.1 | ssr:SALIVB_1200 | -
rxn38243_c: OPRT | PPi + H+ + Orotidylic acid <-> PRPP + Orotate | cytosol | 2.4.2.10 | ssr:SALIVB_1012 | -
rxn01361_c: (S)-Dihydroorotate:Nad+ Oxidoreductase | NAD + S-Dihydroorotate <-> NADH + H+ + Orotate | cytosol | 1.3.1.14, 1.3.3.2 | cki:Calkr_1374 | -
rxn38244_c: ODCase | Orotidylic acid + H+ -> CO2 + UMP | cytosol | 4.1.1.23 | strs:SSAL8618_05565 | -
rxn27766_c: Cytidylate Kinase | ATP + CMP + H+ <-> ADP + CDP | cytosol | 2.7.4.14, 2.7.4.25 | ssr:SALIVB_1120 | -
rxn32981_c: ATP:CDP phosphotransferase | ATP + CDP <-> ADP + CTP | cytosol | 2.7.4.6 | strs:SSAL8618_05765 | -
rxn33550_c: ATP:UDP phosphotransferase | ATP + UDP <-> ADP + UTP | cytosol | 2.7.4.6 | strs:SSAL8618_05765 | -
rxn33242_c: CTP synthase | H2O + ATP + L-Glutamine + UTP -> ADP + Phosphate + L-Glutamate + CTP + 2 H+ | cytosol | 6.3.4.2 | stf:Ssal_02036 | -
rxn32058_c: Utp:Ammonia Ligase (Adp-Forming) | ATP + NH3 + UTP -> ADP + Phosphate + CTP + 2 H+ | cytosol | 6.3.4.2 | stf:Ssal_02036 | -
rxn00107_c: Atp:2'-Deoxy-5-Hydroxymethylcytidine-5'-Diphosphate Phosphotransferase | 2'-Deoxy-5-hydroxymethylcytidine-5'-diphosphate + ATP <-> 2'-Deoxy-5-hydroxymethylcytidine-5'-triphosphate + ADP | cytosol | 2.7.4.6 | strs:SSAL8618_05765 | -

Genes: spoa:EQM13_03920, stf:Ssal_00947, atm:ANT_25940, stf:Ssal_01032, ssr:SALIVB_0942, stj:SALIVA_0810, lwa:SAMEA4504053_2051, seqi:A6J79_03745, seqi:A6J79_08225, ssr:SALIVB_1598, seqi:A6J79_05385, tfa:BW733_11380, git:C6V83_10585, taci:TDSAC_0959, psea:WY02_20025, ssr:SALIVB_1768, bprc:D521_1445, ntr:B0W44_04475, htq:FRZ44_51300, ssr:SALIVB_1964, strs:SSAL8618_01610, aaxa:NCTC10138_00612, llm:llmg_0192, paee:R70331_06225, bih:BIP78_1623, stj:SALIVA_1264, mut:GVT53_16195, seqi:A6J79_06635, sagp:V193_04415, sip:N597_01775, strs:SSAL8618_06055, stj:SALIVA_0508, haxi:HAALTHF_04080n, strs:SSAL8618_05565, ssr:SALIVB_1200, sulf:CAP31_09545, ssah:HSISS4_01647, stf:Ssal_02036, ssr:SALIVB_0434, ssr:SALIVB_1120, saf:SULAZ_0115, seqi:A6J79_06865, stf:Ssal_01369, jpo:G7058_09485, abi:Aboo_1160, ssr:SALIVB_1012, ssr:SALIVB_0353, ssr:SALIVB_1567, cki:Calkr_1374, ssah:HSISS4_00907, stf:Ssal_01641, strs:SSAL8618_05765, seqi:A6J79_05865, aht:ANTHELSMS3_02577